One subsystem of Halo_GEM_v2 (Halo-GEM), a genome-scale metabolic model of an organism that the file does not name: 5 reactions and 8 genes.

- H2O + CPD-17927 => CPD-17926 + D-Alanine in the cytosol. D-alanyl-D-alanine carboxypeptidase;peptidoglycan DD-carboxypeptidase;DD carboxypeptidase (EC 3.4.16.4), encoded by TD01GL001567 or TD01GL000214 or TD01GL000720.
- CPD-17926 + CPD-17931 => a nascent peptidoglycan with L,D cross links (meso-diaminopimelate containing) + D-Alanine in the cytosol. L,D-transpeptidase;L,D transpeptidase, encoded by TD01GL001580 or TD01GL000899 or TD01GL001018.
- CPD-17926 + Glycine => a nascent peptidoglycan with (L-alanyl-gamma-D-glutamyl-meso-2,6-diaminopimeloyl-glycine) tetrapeptide + D-Alanine in the cytosol. L,D-transpeptidase, encoded by TD01GL000899.
- H2O + CPD-17926 => a nascent peptidoglycan with (L-alanyl-gamma-D-glutamyl-meso-2,6-diaminopimelate) tripeptide + D-Alanine in the cytosol. L,D-carboxypeptidase (EC 3.4.17.13), encoded by TD01GL000899.
- CPD-17927 + CPD-17931 => a nascent peptidoglycan with D,D cross-links (meso-diaminopimelate containing) + D-Alanine in the cytosol. peptidoglycan DD-transpeptidase;peptidoglycan D,D-transpeptidase (EC 3.4.16.4), encoded by TD01GL002307 or TD01GL001563 or TD01GL000720.

Subsystem: peptidoglycan maturation (meso-diaminopimelate containing)